# Cysteine and methionine metabolism - Candidatus Endomicrobiellum trichonymphae Rs-D17
KEGG pathway eti00270
Organism: Candidatus Endomicrobiellum trichonymphae Rs-D17 (Prokaryotes > Bacteria > Elusimicrobiota > Endomicrobiellum)
Derived from the reference map by orthology, which does not show that the pathway is active here.
Only part of this genome's gene assignments is listed here.
Class: Metabolism > Amino acid metabolism

Methionine biosynthesis, aspartate => homoserine => methionine (module M00017, partly present):
Step 1: L-Aspartate => 4-Phospho-L-aspartate. ATP + L-Aspartate <=> ADP + 4-Phospho-L-aspartate (R00480, EC 2.7.2.4). Catalysed by aspartate kinase: lysC (RSTT_692).
Step 2: 4-Phospho-L-aspartate => L-Aspartate 4-semialdehyde. L-Aspartate 4-semialdehyde + Orthophosphate + NADP+ <=> 4-Phospho-L-aspartate + NADPH + H+ (R02291, EC 1.2.1.11). Catalysed by aspartate-semialdehyde dehydrogenase: asd (RSTT_407).
Step 3: L-Aspartate 4-semialdehyde <=> L-Homoserine. L-Homoserine + NAD+ <=> L-Aspartate 4-semialdehyde + NADH + H+ (R01773, EC 1.1.1.3). Catalysed by homoserine dehydrogenase: thrA (RSTT_535). Alternatively: L-Homoserine + NADP+ <=> L-Aspartate 4-semialdehyde + NADPH + H+ (R01775, EC 1.1.1.3). Catalysed by homoserine dehydrogenase: thrA.
Step 4: L-Homoserine <=> O-Succinyl-L-homoserine. Reaction R01777.
Step 5: O-Succinyl-L-homoserine => L-Cystathionine. Reaction R03260.
Step 6: From the product of step 3: L-Homoserine => O-Phospho-L-homoserine. ATP + L-Homoserine <=> ADP + O-Phospho-L-homoserine (R01771, EC 2.7.1.39). Catalysed by homoserine kinase: thrB (RSTT_693).
Step 7: O-Phospho-L-homoserine => L-Cystathionine. Reaction R13363.
Step 8: L-Cystathionine => L-Homocysteine. Reaction R01286.
Step 9: L-Homocysteine => L-Methionine. 5-Methyltetrahydrofolate + L-Homocysteine <=> Tetrahydrofolate + L-Methionine (R00946, EC 2.1.1.13). Catalysed by 5-methyltetrahydrofolate--homocysteine methyltransferase: mmuM (RSTT_547).

Methionine degradation (module M00035, partly present):
Step 1: L-Methionine => S-Adenosyl-L-methionine. Orthophosphate + Diphosphate + S-Adenosyl-L-methionine <=> ATP + L-Methionine + H2O (R00177, EC 2.5.1.6). Catalysed by S-adenosylmethionine synthetase: metK (RSTT_583).
Step 2: S-Adenosyl-L-methionine => S-Adenosyl-L-homocysteine. Reaction R04858.
Step 3: S-Adenosyl-L-homocysteine => L-Homocysteine. S-Adenosyl-L-homocysteine + H2O <=> Adenosine + L-Homocysteine (R00192, EC 3.13.2.1). Catalysed by adenosylhomocysteinase: ahcY (RSTT_582).
Step 4: L-Serine + L-Homocysteine => L-Cystathionine. Reaction R01290.

Further reactions:
  5'-Methylthioadenosine => S-Methyl-5-thio-D-ribose 1-phosphate. 5'-Methylthioadenosine + Orthophosphate <=> Adenine + S-Methyl-5-thio-D-ribose 1-phosphate (R01402, EC 2.4.2.28). Catalysed by 5'-methylthioadenosine phosphorylase: mtaP (RSTT_290).
  2-Oxobutanoate <=> (S)-2-Aminobutanoate. (S)-2-Aminobutanoate + 2-Oxoglutarate <=> 2-Oxobutanoate + L-Glutamate (R10991, EC 2.6.1.42). Catalysed by branched-chain amino acid aminotransferase: ilvE (RSTT_607).
  3-Sulfino-L-alanine => 3-Sulfinylpyruvate. 3-Sulfino-L-alanine + 2-Oxoglutarate <=> 3-Sulfinylpyruvate + L-Glutamate (R02619, EC 2.6.1.1). Catalysed by aspartate aminotransferase: aat (RSTT_503).
  L-Cysteine <=> Mercaptopyruvate. L-Cysteine + 2-Oxoglutarate <=> Mercaptopyruvate + Glutamate (R00896, EC 2.6.1.1). Catalysed by aspartate aminotransferase: aat.
  L-Cysteate <=> 3-Sulfopyruvate. L-Cysteate + 2-Oxoglutarate <=> 3-Sulfopyruvate + L-Glutamate (R02433, EC 2.6.1.1). Catalysed by aspartate aminotransferase: aat.
